One subsystem of JX_bin_36_pep (JianfengLiu1/Biohydrogen_GEMs_iMeta), a genome-scale metabolic model of an organism or community that the file does not name: 64 reactions and 35 genes.
The model file names no subsystems; reactions are grouped by the subsystem or pathway that their identifiers have in BiGG, VMH, KEGG or MetaCyc, so a group may be only a fragment of its pathway.

reaction | equation | compartment | EC | gene rule | PMID
4-amino-4-deoxychorismate synthase | Chorismate + L-Glutamine => 4-amino-4-deoxychorismate + L-Glutamate | cytosol | 2.6.1.85 | JX_bin_36_GM000216 | -
4-aminobenzoate synthase | 4-amino-4-deoxychorismate => 4-Aminobenzoate + H+ + Pyruvate | cytosol | 4.1.3.38 | - | -
1-deoxy-D-xylulose 5-phosphate synthase | Glyceraldehyde 3-phosphate + H+ + Pyruvate => CO2 + 1-deoxy-D-xylulose 5-phosphate | cytosol | 2.2.1.7 | JX_bin_36_GM000708 | -
1-deoxy-D-xylulose reductoisomerase | 1-deoxy-D-xylulose 5-phosphate + H+ + NADPH => 2-C-methyl-D-erythritol 4-phosphate + NADP+ | cytosol | 1.1.1.267 | JX_bin_36_GM001085 | -
2-C-methyl-D-erythritol 4-phosphate cytidylyltransferase | 2-C-methyl-D-erythritol 4-phosphate + CTP + H+ => 4-(cytidine 5'-diphospho)-2-C-methyl-D-erythritol + Diphosphate | cytosol | 2.7.7.60 | JX_bin_36_GM000589 | -
4-(cytidine 5'-diphospho)-2-C-methyl-D-erythritol kinase | 4-(cytidine 5'-diphospho)-2-C-methyl-D-erythritol + ATP => 2-phospho-4-(cytidine 5'-diphospho)-2-C-methyl-D-erythritol + ADP + H+ | cytosol | 2.7.1.148 | JX_bin_36_GM000181 | -
2-C-methyl-D-erythritol 2,4-cyclodiphosphate synthase | 2-phospho-4-(cytidine 5'-diphospho)-2-C-methyl-D-erythritol => 2-C-methyl-D-erythritol 2,4-cyclodiphosphate + CMP | cytosol | 4.6.1.12 | JX_bin_36_GM001562 | -
2C-methyl-D-erythritol 2,4 cyclodiphosphate dehydratase | 2-C-methyl-D-erythritol 2,4-cyclodiphosphate + NADH => 1-hydroxy-2-methyl-2-(E)-butenyl 4-diphosphate + H2O + NAD+ | cytosol | - | JX_bin_36_GM001083 | -
1-hydroxy-2-methyl-2-(E)-butenyl 4-diphosphate reductase (dmpp) | 1-hydroxy-2-methyl-2-(E)-butenyl 4-diphosphate + H+ + NADH => Dimethylallyl diphosphate + H2O + NAD+ | cytosol | 1.17.1.2 | JX_bin_36_GM001796 or JX_bin_36_GM001797 | -
Dimethylallyltranstransferase | Dimethylallyl diphosphate + Isopentenyl diphosphate => Geranyl diphosphate + Diphosphate | cytosol | 2.5.1.1 | JX_bin_36_GM000707 | -
Geranyltranstransferase | Geranyl diphosphate + Isopentenyl diphosphate => Farnesyl diphosphate + Diphosphate | cytosol | 2.5.1.10 | JX_bin_36_GM000707 | -
Octaprenyl pyrophosphate synthase | Farnesyl diphosphate + 5 Isopentenyl diphosphate => All-trans-Octaprenyl diphosphate + 5 Diphosphate | cytosol | 2.5.1.90 | - | -
Undecaprenyl diphosphate synthase | Farnesyl diphosphate + 8 Isopentenyl diphosphate + H+ => 8 Diphosphate + Undecaprenyl diphosphate | cytosol | 2.5.1.31 | JX_bin_36_GM001087 | -
1-hydroxy-2-methyl-2-(E)-butenyl 4-diphosphate reductase (ipdp) | 1-hydroxy-2-methyl-2-(E)-butenyl 4-diphosphate + H+ + NADH => H2O + Isopentenyl diphosphate + NAD+ | cytosol | 1.17.1.2 | JX_bin_36_GM001796 or JX_bin_36_GM001797 | -
Dihydrofolate synthase | ATP + Dihydropteroate + L-Glutamate => ADP + 7,8-Dihydrofolate + H+ + Phosphate | cytosol | 6.3.2.12, 6.3.2.17 | JX_bin_36_GM001358 | -
Dihydrofolate reductase | 7,8-Dihydrofolate + H+ + NADPH <=> NADP+ + 5,6,7,8-Tetrahydrofolate | cytosol | 1.5.1.3 | JX_bin_36_GM000970 or JX_bin_36_GM001315 | -
Glutamyl-tRNA synthetase | ATP + L-Glutamate + TRNA (Glu) => AMP + L-Glutamyl-tRNA(Glu) + Diphosphate | cytosol | 6.1.1.17, 6.1.1.24 | JX_bin_36_GM001296 | -
Glutamyl-tRNA reductase | L-Glutamyl-tRNA(Glu) + H+ + NADPH => L-Glutamate 1-semialdehyde + NADP+ + TRNA (Glu) | cytosol | 1.2.1.70 | - | -
GSEALD | L-Glutamate 1-semialdehyde + H2O + NADP+ => L-Glutamate + 2 H+ + NADPH | cytosol | - | - | -
GDP diphosphokinase | ATP + GDP => AMP + H+ + Guanosine 3',5'-bis(diphosphate) | cytosol | 2.7.6.5 | JX_bin_36_GM001274 or JX_bin_36_GM001571 | -
Guanosine-3',5'-bis(diphosphate) 3'-diphosphatase | H2O + Guanosine 3',5'-bis(diphosphate) => GDP + Diphosphate | cytosol | 3.1.7.2 | JX_bin_36_GM001274 or JX_bin_36_GM001571 | -
GTP cyclohydrolase I | GTP + H2O => 2-Amino-4-hydroxy-6-(erythro-1,2,3-trihydroxypropyl)dihydropteridine triphosphate + Formate + H+ | cytosol | 3.5.4.16 | JX_bin_36_GM001359 | -
GTP diphosphokinase | ATP + GTP => AMP + Guanosine 3'-diphosphate 5'-triphosphate + H+ | cytosol | 2.7.6.5 | JX_bin_36_GM001571 | -
Guanosine 3'-diphosphate 5'-triphosphate 3'-diphosphatase | Guanosine 3'-diphosphate 5'-triphosphate + H2O => GTP + Diphosphate | cytosol | 3.1.7.2 | - | -
Hydroxyethylthiazole kinase | 4-Methyl-5-(2-hydroxyethyl)-thiazole + ATP => 4-Methyl-5-(2-phosphoethyl)-thiazole + ADP + H+ | cytosol | 2.7.1.50 | JX_bin_36_GM000772 | -
Thiamine-phosphate diphosphorylase | 2-Methyl-4-amino-5-hydroxymethylpyrimidine diphosphate + 4-Methyl-5-(2-phosphoethyl)-thiazole + H+ => Diphosphate + Thiamin monophosphate | cytosol | 2.5.1.3 | JX_bin_36_GM000745 or JX_bin_36_GM000747 | -
Hydroxymethylpyrimidine kinase (ATP) | 4-Amino-5-hydroxymethyl-2-methylpyrimidine + ATP => 4-Amino-2-methyl-5-phosphomethylpyrimidine + ADP + H+ | cytosol | 2.7.1.49 | JX_bin_36_GM000745 | -
Phosphomethylpyrimidine kinase | 4-Amino-2-methyl-5-phosphomethylpyrimidine + ATP => 2-Methyl-4-amino-5-hydroxymethylpyrimidine diphosphate + ADP | cytosol | 2.7.4.7 | JX_bin_36_GM000745 or JX_bin_36_GM001730 | -
L threonine kinase | ATP + L-Threonine => ADP + H+ + L-Threonine O-3-phosphate | cytosol | 2.7.1.177 | JX_bin_36_GM001237 | -
3-methyl-2-oxobutanoate hydroxymethyltransferase | 3-Methyl-2-oxobutanoate + H2O + 5,10-Methylenetetrahydrofolate => 2-Dehydropantoate + 5,6,7,8-Tetrahydrofolate | cytosol | 2.1.2.11 | - | -
2-dehydropantoate 2-reductase | 2-Dehydropantoate + H+ + NADPH => NADP+ + (R)-Pantoate | cytosol | 1.1.1.169 | JX_bin_36_GM001409 | -
Pantothenate synthase | Beta-Alanine + ATP + (R)-Pantoate => AMP + H+ + (R)-Pantothenate + Diphosphate | cytosol | 6.3.2.1 | JX_bin_36_GM001798 | -
Pantothenate kinase | ATP + (R)-Pantothenate => D-4'-Phosphopantothenate + ADP + H+ | cytosol | 2.7.1.33 | JX_bin_36_GM001622 | -
NAD kinase | ATP + NAD+ => ADP + H+ + NADP+ | cytosol | 2.7.1.23 | JX_bin_36_GM000709 | -
NAD synthase (nh3) | ATP + Deamino-NAD+ + Ammonium => AMP + H+ + NAD+ + Diphosphate | cytosol | 6.3.1.5, 6.3.5.1 | - | -
Nicotinic acid mononucleotide pyrophosphorylase | ATP + H2O + Nicotinate + 5-Phospho-alpha-D-ribose 1-diphosphate => ADP + Nicotinate D-ribonucleotide + Phosphate + Diphosphate | cytosol | 6.3.4.21 | JX_bin_36_GM000145 | -
Nicotinamide-nucleotide adenylyltransferase | ATP + H+ + NMN => NAD+ + Diphosphate | cytosol | 2.7.7.1, 2.7.7.18 | JX_bin_36_GM001608 | -
Nicotinamide-nucleotide amidase | H2O + NMN => Ammonium + Nicotinate D-ribonucleotide | cytosol | 3.5.1.42 | JX_bin_36_GM000635 | -
Naphthoate synthase | O-Succinylbenzoyl-CoA => CoA + 1,4-Dihydroxy-2-naphthoate | cytosol | 4.1.3.36 | - | -
Phosphopantothenoylcysteine decarboxylase | N-((R)-4-Phosphopantothenoyl)-L-cysteine + H+ => CO2 + Pantetheine 4'-phosphate | cytosol | 4.1.1.36 | - | -
Pantetheine-phosphate adenylyltransferase | ATP + H+ + Pantetheine 4'-phosphate => Dephospho-CoA + Diphosphate | cytosol | 2.7.7.3 | JX_bin_36_GM001793 | -
Dephospho-CoA kinase | ATP + Dephospho-CoA => ADP + CoA + H+ | cytosol | 2.7.1.24 | JX_bin_36_GM001269 | -
Thiamin pyrophosphatase | H2O + Thiamine diphosphate => H+ + Phosphate + Thiamin monophosphate | cytosol | 3.6.1.-, 3.6.1.15 | - | -
4-amino-2-methyl-5-phosphomethylpyrimidine synthetase | 5-amino-1-(5-phospho-D-ribosyl)imidazole + H2O + NAD+ => 2 Formate + 4-Amino-2-methyl-5-phosphomethylpyrimidine + 3 H+ + NADH | cytosol | - | - | -
Aspartate 1-decarboxylase | L-Aspartate + H+ => Beta-Alanine + CO2 | cytosol | 4.1.1.11, 4.1.1.15 | - | -
L-aspartate oxidase | L-Aspartate + Ubiquinone-8 => Iminoaspartate + Ubiquinol-8 | cytosol | - | - | -
Quinolinate synthase | Iminoaspartate + Dihydroxyacetone phosphate => 2 H2O + Phosphate + Quinolinate | cytosol | 2.5.1.72 | - | -
Nicotinate-nucleotide diphosphorylase (carboxylating) | Quinolinate + 2 H+ + 5-Phospho-alpha-D-ribose 1-diphosphate => CO2 + Nicotinate D-ribonucleotide + Diphosphate | cytosol | 2.4.2.19 | - | -
L-aspartate oxidase | L-Aspartate + Fumarate => Iminoaspartate + Succinate | cytosol | 1.5.99 | - | -
Chorismate pyruvate lyase | Chorismate => 4-Hydroxybenzoate + Pyruvate | cytosol | 4.1.3.40 | - | -
3,4-Dihydroxy-2-butanone-4-phosphate synthase | D-Ribulose 5-phosphate => 3,4-dihydroxy-2-butanone 4-phosphate + Formate | cytosol | 4.1.99.12 | - | -
Riboflavin synthase | 4-(1-D-Ribitylamino)-5-aminouracil + 3,4-dihydroxy-2-butanone 4-phosphate => 6,7-Dimethyl-8-(1-D-ribityl)lumazine + 2 H2O + Phosphate | cytosol | 2.5.1.78, 2.5.1.9 | - | -
Riboflavin synthase | 2 6,7-Dimethyl-8-(1-D-ribityl)lumazine => 4-(1-D-Ribitylamino)-5-aminouracil + Riboflavin C17H20N4O6 | cytosol | 2.5.1.9 | - | -
Riboflavin kinase | ATP + Riboflavin C17H20N4O6 => ADP + FMN C17H19N4O9P + H+ | cytosol | 2.7.1.26 | JX_bin_36_GM000540 | -
FMN adenylyltransferase | ATP + FMN C17H19N4O9P + H+ => FAD + Diphosphate | cytosol | 2.7.7.2 | JX_bin_36_GM000540 | -
GTP cyclohydrolase II (25drapp) | GTP + 3 H2O => 2,5-Diamino-6-(ribosylamino)-4-(3H)-pyrimidinone 5'-phosphate + Formate + 2 H+ + Diphosphate | cytosol | 3.5.4.25 | - | -
Diaminohydroxyphosphoribosylaminopryrimidine deaminase (25drapp) | 2,5-Diamino-6-(ribosylamino)-4-(3H)-pyrimidinone 5'-phosphate + H2O + H+ => 5-Amino-6-(5'-phosphoribosylamino)uracil + Ammonium | cytosol | 3.5.4.26 | - | -
5-amino-6-(5-phosphoribosylamino)uracil reductase | 5-Amino-6-(5'-phosphoribosylamino)uracil + H+ + NADPH => 5-Amino-6-(5'-phosphoribitylamino)uracil + NADP+ | cytosol | 1.1.1.193 | - | -
Pyrimidine phosphatase | 5-Amino-6-(5'-phosphoribitylamino)uracil + H2O => 4-(1-D-Ribitylamino)-5-aminouracil + Phosphate | cytosol | 3.1.3.-, 3.1.3.104 | - | -
Pyridoxine 5'-phosphate oxidase (anaerboic | NAD+ + Pyridoxine 5'-phosphate => H+ + NADH + Pyridoxal 5'-phosphate | cytosol | - | - | -
D-alanine transaminase | D-Alanine + Pyridoxal 5'-phosphate => Pyridoxamine 5'-phosphate + Pyruvate | cytosol | - | JX_bin_36_GM001327 | -
Alanine transaminase | L-Alanine + Pyridoxal 5'-phosphate => Pyridoxamine 5'-phosphate + Pyruvate | cytosol | - | JX_bin_36_GM001327 | -
4-Hydroxy-L-threonine kinase | 4-Hydroxy-L-threonine + ATP => ADP + H+ + O-Phospho-4-hydroxy-L-threonine | cytosol | 2.7.1 | - | -
4-Hydroxy-L-threonine synthase | H2O + O-Phospho-4-hydroxy-L-threonine => 4-Hydroxy-L-threonine + Phosphate | cytosol | 4.2.3.1 | JX_bin_36_GM001382 | -

Subsystem: Cofactor and Prosthetic Group Biosynthesis